One subsystem of C_comes_ATCC27758 (cumbof/muODE), a genome-scale metabolic model of an organism or community that the file does not name: 7 reactions and 1 gene.

1. fumarate reductase, EC 1.3.5.1
   Fumarate + Menaquinol 8 -> Succinate + Menaquinone 8  (cytosol)
   Genes: NZ_DS499514_1_14

2. fumarate reductase complex (i.e. FRD, involved in anaerobic respiration, repressed in aerobic respiration), EC 1.3.5.1
   Succinate + Ubiquinone-8 -> Fumarate + Ubiquinol-8  (cytosol)
   Genes: NZ_DS499514_1_14

3. fumarate reductase, EC 1.3.5.1
   Fumarate + 2-Demethylmenaquinol 8 -> Succinate + 2-Demethylmenaquinone 8  (cytosol)
   Genes: NZ_DS499514_1_14

4. Succinic dehydrogenase, EC 1.3.5.1
   Succinate + Ubiquinone-6 -> Fumarate + Ubiquinol-6  (cytosol)
   Genes: NZ_DS499514_1_14

5. fumarate reductase, EC 1.3.5.1
   Fumarate + Menaquinol6 -> Succinate + Menaquinone6  (cytosol)
   Genes: NZ_DS499514_1_14

6. succinate dehydrogenase (menaquinol 7:0 proton), EC 1.3.5.1
   Fumarate [cytosol] + mql7 [extracellular space] <-> Succinate [cytosol] + Menaquinone 7 [extracellular space]
   Genes: NZ_DS499514_1_14

7. succinate dehydrogenase (methylmenaquinol 7: 0proton), EC 1.3.5.1
   Fumarate [cytosol] + methymenaquinol 7 [extracellular space] -> Succinate [cytosol] + methylmenaquinone 7 [extracellular space]
   Genes: NZ_DS499514_1_14

Subsystem: glycerol-3-phosphate to fumarate electron transfer